AGORA2 Salmonella enterica subsp enterica serovar Enteritidis str CDC 2010K 1018: Glycolysis/gluconeogenesis
Organism: Salmonella enterica subsp enterica serovar Enteritidis str CDC 2010K 1018
35 reactions and 36 genes.

1. 6-phospho-beta-glucosidase, EC 3.2.1.86
   Water + Salicin 6-phosphate => 2-(Hydroxymethyl)phenol + D-Glucose 6-phosphate  (cytosol)
   Genes: SEEE1018_RS44810
   MetaNetX MNXR68225

2. alpha-D-Glucose 6-phosphate ketol-isomerase, EC 5.3.1.9
   D-Glucose 6-phosphate <=> beta-D-glucose 6-phosphate  (cytosol)
   Genes: SEEE1018_RS41105
   MetaNetX MNXR69084

3. beta-D-Glucose 6-phosphate ketol-isomerase, EC 5.3.1.9
   beta-D-glucose 6-phosphate <=> D-Fructose 6-phosphate  (cytosol)
   Genes: SEEE1018_RS41105
   MetaNetX MNXR82946

4. Phosphofructokinase, EC 2.7.1.11
   ATP + D-Fructose 6-phosphate => ADP + D-Fructose 1,6-bisphosphate + proton  (cytosol)
   Genes: 885381.3.2061_23.peg or 885381.3.444_22.peg
   MetaNetX MNXR102507

5. Fructose-Bisphosphate Aldolase, EC 4.1.2.13
   D-Fructose 1,6-bisphosphate <=> Dihydroxyacetone phosphate + Glyceraldehyde 3-phosphate  (cytosol)
   Genes: 885381.3.4451_5.peg or 885381.3.918_4.peg
   Rhea 14732; KEGG R01068; MetaNetX MNXR99459

6. Triose-Phosphate Isomerase, EC 5.3.1.1
   Dihydroxyacetone phosphate <=> Glyceraldehyde 3-phosphate  (cytosol)
   Genes: 885381.3.464_45.peg
   KEGG R01015; MetaNetX MNXR104918

7. Glyceraldehyde-3-Phosphate Dehydrogenase, EC 1.2.1.12, 1.2.1.59
   Glyceraldehyde 3-phosphate + Nicotinamide adenine dinucleotide + hydrogenphosphate <=> 3-Phospho-D-glyceroyl phosphate + proton + Nicotinamide adenine dinucleotide - reduced  (cytosol)
   Rhea 10303; KEGG R01061; MetaNetX MNXR100040

8. Acylphosphatase, EC 3.6.1.7
   3-Phospho-D-glyceroyl phosphate + Water => 3-Phospho-D-glycerate + proton + hydrogenphosphate  (cytosol)
   Genes: SEEE1018_RS37265
   KEGG R01515; MetaNetX MNXR95410

9. Phosphoglycerate Kinase, EC 2.7.2.3
   3-Phospho-D-glycerate + ATP <=> 3-Phospho-D-glyceroyl phosphate + ADP  (cytosol)
   Genes: 885381.3.4450_30.peg
   Rhea 14804; KEGG R01512; MetaNetX MNXR102538

10. D-Glyceraldehyde-3-phosphate:NADP+ oxidoreductase(phosphorylating), EC 1.2.1.13, 1.2.1.59
   Glyceraldehyde 3-phosphate + Nicotinamide adenine dinucleotide phosphate + hydrogenphosphate <=> 3-Phospho-D-glyceroyl phosphate + proton + Nicotinamide adenine dinucleotide phosphate - reduced  (cytosol)
   Genes: 885381.3.208_12.peg or 885381.3.2261_12.peg
   MetaNetX MNXR50925

11. Phosphoglycerate Mutase, EC 5.4.2.1, 5.4.2.11, 5.4.2.12
   D-Glycerate 2-phosphate <=> 3-Phospho-D-glycerate  (cytosol)
   Genes: 885381.3.1525_34.peg or 885381.3.276_33.peg or 885381.3.3128_33.peg
   Rhea 15904; KEGG R01518; MetaNetX MNXR102547

12. Fructose-Bisphosphatase, EC 3.1.3.11
   D-Fructose 1,6-bisphosphate + Water => D-Fructose 6-phosphate + hydrogenphosphate  (cytosol)
   Genes: 885381.3.3889_8.peg or 885381.3.468_10.peg
   MetaNetX MNXR99465

13. Glucose-6-Phosphate Isomerase, EC 5.3.1.9
   D-Glucose 6-phosphate <=> D-Fructose 6-phosphate  (cytosol)
   Genes: 885381.3.3691_27.peg
   MetaNetX MNXR102535

14. Phosphoglucomutase, EC 5.4.2.2, 5.4.2.5, 5.4.2.8
   D-Glucose 1-phosphate <=> D-Glucose 6-phosphate  (cytosol)
   Genes: SEEE1018_RS38710
   KEGG R08639; MetaNetX MNXR102548

15. Salicin 6 phosphate glucohydrolase, EC 3.2.1.86
   Water + Salicin 6-phosphate => 2-(Hydroxymethyl)phenol + beta-D-glucose 6-phosphate  (cytosol)
   Genes: SEEE1018_RS44810
   MetaNetX MNXR54928

16. Arbutin 6-phosphate glucohydrolase, EC 3.2.1.86
   Arbutin 6-phosphate + Water => D-Glucose 6-phosphate + Hydroquinone  (cytosol)
   Genes: SEEE1018_RS44810
   MetaNetX MNXR80352

17. Arbutin 6-phosphate glucohydrolase, EC 3.2.1.86
   Arbutin 6-phosphate + Water => beta-D-glucose 6-phosphate + Hydroquinone  (cytosol)
   Genes: SEEE1018_RS44810
   MetaNetX MNXR79708

18. alcohol dehydrogenase (ethanol), EC 1.1.1.1, 1.1.1.71
   Ethanol + Nicotinamide adenine dinucleotide <=> Acetaldehyde + proton + Nicotinamide adenine dinucleotide - reduced  (cytosol)
   Genes: SEEE1018_RS35615 or SEEE1018_RS34610 or SEEE1018_RS42275
   Rhea 25293; KEGG R00754; MetaNetX MNXR95725

19. Aldehyde Dehydrogenase (Acetaldehyde, NAD), EC 1.2.1.3, 1.2.1.5
   Acetaldehyde + Water + Nicotinamide adenine dinucleotide => Acetate + 2 proton + Nicotinamide adenine dinucleotide - reduced  (cytosol)
   Genes: SEEE1018_RS44420
   Rhea 25297; KEGG R00710; MetaNetX MNXR95749

20. Acetyl Coenzyme A Synthetase, EC 6.2.1.1
   Acetate + ATP + Coenzyme A => Acetyl-CoA + AMP + Diphosphate  (cytosol)
   Genes: SEEE1018_RS41350
   Rhea 23179; KEGG R00235; MetaNetX MNXR95413

21. pyruvate dehydrogenase (dihydrolipoamide) reversible, EC 2.3.1.12
   S-Acetyldihydrolipoamide + Coenzyme A <=> Acetyl-CoA + dihydrolipoamide  (cytosol)
   Genes: SEEE1018_RS31980
   MetaNetX MNXR55828

22. pyruvate dehydrogenase (dihydrolipoamide dehydrogenase), EC 1.8.1.4
   dihydrolipoamide + Nicotinamide adenine dinucleotide => proton + lipoamide + Nicotinamide adenine dinucleotide - reduced  (cytosol)
   Genes: SEEE1018_RS29455
   MetaNetX MNXR55548

23. Thiamin diphosphate carboxylase
   Acetaldehyde + Thiamine diphosphate <=> Hydroxy ethyl Thiamin diphosphate  (cytosol)
   Genes: SEEE1018_RS39465
   MetaNetX MNXR73687

24. aldehyde dehydrogenase D glyceraldehyde NAD
   D-Glyceraldehyde + Water + Nicotinamide adenine dinucleotide => D-glycerate + 2 proton + Nicotinamide adenine dinucleotide - reduced  (cytosol)
   Genes: SEEE1018_RS44420

25. 6-phospho-beta-glucosidase, EC 3.2.1.86
   6-Phospho-beta-D-glucosyl-(1,4)-D-glucose + Water => D-Glucose 6-phosphate + D-glucose  (cytosol)
   Genes: SEEE1018_RS44810
   MetaNetX MNXR93692

26. aldose 1-epimerase (glucose), reversible, EC 5.1.3.3
   beta D-glucose <=> D-glucose  (cytosol)
   Genes: SEEE1018_RS38375
   MetaNetX MNXR93728

27. Hexokinase (D-Glucose:ATP), EC 2.7.1.1, 2.7.1.2
   ATP + D-glucose => ADP + D-Glucose 6-phosphate + proton  (cytosol)
   Genes: SEEE1018_RS39475
   Rhea 17828; KEGG R00299; MetaNetX MNXR100612

28. Enolase, EC 4.2.1.11
   D-Glycerate 2-phosphate <=> Water + Phosphoenolpyruvate  (cytosol)
   Genes: 885381.3.4583_3.peg
   Rhea 10167; KEGG R00658; MetaNetX MNXR97932

29. Pyruvate Kinase, EC 2.7.1.40
   ADP + proton + Phosphoenolpyruvate => ATP + Pyruvate  (cytosol)
   Genes: 885381.3.2114_36.peg or 885381.3.2701_36.peg
   Rhea 18160; KEGG R00200; MetaNetX MNXR103371

30. L-Lactate Dehydrogenase, EC 1.1.1.27
   L-lactate + Nicotinamide adenine dinucleotide <=> proton + Nicotinamide adenine dinucleotide - reduced + Pyruvate  (cytosol)
   Genes: SEEE1018_RS30900
   Rhea 23447; KEGG R00703; MetaNetX MNXR101040

31. phosphoenolpyruvate synthase, EC 2.7.9.2
   ATP + Water + Pyruvate => AMP + 2 proton + Phosphoenolpyruvate + hydrogenphosphate  (cytosol)
   Genes: SEEE1018_RS33565
   MetaNetX MNXR4414

32. fructose-1-phosphate kinase, EC 2.7.1.56
   ATP + D-Fructose 1-phosphate => ADP + D-Fructose 1,6-bisphosphate + proton  (cytosol)
   Genes: SEEE1018_RS27745 and unknown gene
   MetaNetX MNXR2301

33. glucose-1-phosphate adenylyltransferase, EC 2.7.7.27
   ATP + D-Glucose 1-phosphate + proton => ADP alpha-D-glucoside(2-) + Diphosphate  (cytosol)
   Genes: unknown gene and SEEE1018_RS27315
   MetaNetX MNXR33815

34. ATPD-glucose 6-phosphotransferase, EC 2.7.1.1
   ATP + beta D-glucose => ADP + beta-D-glucose 6-phosphate + proton  (cytosol)
   Genes: SEEE1018_RS39475
   MetaNetX MNXR5673

35. Phosphofructokinase, EC 2.7.1.11
   ATP + D-Tagatose 6-phosphate => ADP + proton + D-Tagatose 1,6-biphosphate  (cytosol)
   Genes: (unknown gene and SEEE1018_RS27745) or SEEE1018_RS25840
   MetaNetX MNXR4173